One subsystem of 2702.509 (emmamglass/bacterialvaginosis_interactions), a genome-scale metabolic model of Gardnerella vaginalis: 3 reactions and 2 genes.
The model file names no subsystems; reactions are grouped by the subsystem or pathway that their identifiers have in BiGG, VMH, KEGG or MetaCyc, so a group may be only a fragment of its pathway.
Identifiers like gvh:HMPREF9231_0348 are KEGG genes, often of other species, which seem to stand in for this genome's matching genes.

- R-S-Cysteinylglycine + H2O <-> R-S-Alanine + Glycine in the cytosol. Cytosol Aminopeptidase (EC 3.4.11.1, 3.4.11.2, 3.4.11.23), encoded by gvh:HMPREF9231_0348.
- Cys-Gly + H2O <-> Glycine + L-Cysteine in the cytosol. L-cysteinylglycine dipeptidase (EC 3.4.11.1, 3.4.11.2, 3.4.11.23), encoded by gvh:HMPREF9231_0348.
- Cadaverine + S-Adenosylmethioninamine <-> Aminopropylcadaverine + H+ + 5-Methylthioadenosine in the cytosol. S-adenosylmethioninamine:cadaverine 3-aminopropyltransferase (EC 2.5.1.16), encoded by dat:HRM2_06250.

Subsystem: Glutathione metabolism